Isoquinoline alkaloid biosynthesis in Propionibacterium acnes 266
Subsystem of Path2Models BMID000000142828, a genome-scale metabolic model of Propionibacterium acnes 266. It holds 3 reactions and 3 genes.
The model assigns no subsystems; reactions are grouped by the KEGG pathway of their KEGG reaction, so a group may be only a fragment of its pathway. Arrows are two-way because the pipeline did not curate directions.

1. 4-(2-Aminoethyl)-1,2-benzenediol:oxygen oxidoreductase(deaminating)(flavin-containing) (MNXR222_i), EC 1.4.3.21, 1.4.3.4, 1.4.3.6, 1.4.9.2
   H2O + dopamine + dioxygen ⇌ 3,4-dihydroxyphenylacetaldehyde + NH4(+) + hydrogen peroxide  (intracellular)
   Genes: PAZ_c02720

2. L-Tyrosine:oxygen oxidoreductase (deaminating) (MNXR14134_i), EC 1.4.3.2
   H(+) + H2O + dioxygen + L-tyrosine zwitterion ⇌ H(+) + NH4(+) + 3-(4-hydroxyphenyl)pyruvate + hydrogen peroxide  (intracellular)
   Genes: PAZ_c00360 or PAZ_c12020

3. L-tyrosine:2-oxoglutarate aminotransferase (MNXR32524_i), EC 2.6.1.1, 2.6.1.5, 2.6.1.57, 2.6.1.9
   2-oxoglutarate + L-tyrosine zwitterion ⇌ 3-(4-hydroxyphenyl)pyruvate + L-glutamate  (intracellular)
   Genes: PAZ_c00360 or PAZ_c12020